One subsystem of Path2Models BMID000000140850, a genome-scale metabolic model of Sulfolobus islandicus (strain L.D.8.5 / Lassen #2): 1 reaction and 1 gene.
The model assigns no subsystems; reactions are grouped by the KEGG pathway of their KEGG reaction, so a group may be only a fragment of its pathway. Arrows are two-way because the pipeline did not curate directions.

1. Penicillin amidohydrolase, EC 3.5.1.11
   H2O + penicillin <-> 6-aminopenicillanic acid zwitterion + fatty acid anion  (intracellular)
   Genes: LD85_1165
   KEGG R02170

Subsystem: Penicillin and cephalosporin biosynthesis